ketogenesis in an organism or community that the file does not name
Subsystem of B_producta (DriesClose/Validation-PaRMMoSaHN), a genome-scale metabolic model of an organism or community that the file does not name. It holds 5 reactions and 2 genes.

1. 3-hydroxy-3-(4-methylpent-3-en-1-yl)glutaryl-CoA acetate-lyase (7-methyl-3-oxooct-6-enoyl-CoA-forming), EC 4.1.3.4
   3-Hydroxy-3-(4-methylpent-3-en-1-yl)glutaryl-CoA <=> Acetate + 7-Methyl-3-oxo-6-octenoyl-CoA  (cytosol)

2. Acetyl-CoA:acetyl-CoA C-acetyltransferase, EC 2.3.1.16, 2.3.1.9
   2 Acetyl-CoA <=> CoA + Acetoacetyl-CoA  (cytosol)
   Genes: OCPOBL_18985

3. acetyl-CoA:acetoacetyl-CoA C-acetyltransferase (thioester-hydrolysing, carboxymethyl-forming), EC 2.3.3.10, 4.1.3.5
   H2O + Acetyl-CoA + Acetoacetyl-CoA => H+ + CoA + HMG-CoA  (cytosol)
   Genes: OCPOBL_08945

4. (S)-3-hydroxy-3-methylglutaryl-CoA acetoacetate-lyase (acetyl-CoA-forming), EC 4.1.3.4
   HMG-CoA => Acetyl-CoA + Acetoacetate  (cytosol)

5. butanoyl-CoA:acetyl-CoA C-butanoyltransferase, EC 2.3.1.9, 2.3.1.16
   Acetyl-CoA + Butyryl-CoA <=> CoA + 3-Oxohexanoyl-CoA  (cytosol)
   Genes: OCPOBL_18985